Phosphatidylcholine Biosynthesis PC(24:0/22:4(7Z,10Z,13Z,16Z)) (SMP0015021, PW015892)

Organism: Homo sapiens
Category: Metabolite Pathway / Metabolic

Summary
Phosphatidylcholines (PC) are a class of phospholipids that incorporate a phosphocholine headgroup into a diacylglycerol backbone. They are the most abundant phospholipid in eukaryotic cell membranes and has both structural and signalling roles. In eukaryotes, there exist two phosphatidylcholine biosynthesis pathways: the Kennedy pathway and the methylation pathway. The Kennedy pathway begins with the direct phosphorylation of free choline into phosphocholine followed by conversion into CDP-choline and subsequently phosphatidylcholine. It is the major synthesis route in animals. The methylation pathway involves the 3 successive methylations of phosphatidylethanolamine to form phosphatidylcholine. The first reaction of the Kennedy pathway involves the cytosol-localized enzyme choline/ethanolamine kinase catalyzing the conversion of choline into phosphocholine. Second, choline-phosphate cytidylyltransferase, localized to the endoplasmic reticulum membrane, catalyzes the conversion of phosphocholine to CDP-choline. Last, choline/ethanolaminephosphotransferase catalyzes phosphatidylcholine biosynthesis from CDP-choline. It requires either magnesium or manganese ions as cofactors. A parallel Kennedy pathway forms phosphatidylethanolamine from ethanolamine - the only difference being a different enzyme, ethanolamine-phosphate cytidylyltransferase, catalyzing the second step. Phosphatidylethanolamine is also synthesized from phosphatidylserine in the mitochondrial membrane by phosphatidylserine decarboxylase. Phosphatidylethanolamine funnels into the methylation pathway in which phosphatidylethanolamine N-methyltransferase (PEMT) then catalyzes three sequential N-methylation steps to convert phosphatidylethanolamine to phosphatidylcholine. PEMT uses S-adenosyl-L-methionine as a methyl donor.

Reactions and transport
1. Ethanolamine + Adenosine triphosphate => Adenosine diphosphate + Hydrogen Ion + O-Phosphoethanolamine; catalysed by Choline kinase alpha (CHKA); EC 2.7.1.82
2. Cytidine triphosphate + O-Phosphoethanolamine => CDP-Ethanolamine + Pyrophosphate; catalysed by Ethanolamine-phosphate cytidylyltransferase (PCYT2); EC 2.7.7.14
3. CDP-Ethanolamine + DG(24:0/22:4(7Z,10Z,13Z,16Z)/0:0) => Cytidine monophosphate + PE(24:0/22:4(7Z,10Z,13Z,16Z)); catalysed by Choline/ethanolaminephosphotransferase 1 (CEPT1)
4. PE(24:0/22:4(7Z,10Z,13Z,16Z)) + S-Adenosylmethionine => S-Adenosylhomocysteine + PE-NMe(24:0/22:4(7Z,10Z,13Z,16Z)); catalysed by Phosphatidylethanolamine N-methyltransferase (PEMT)
5. PE-NMe(24:0/22:4(7Z,10Z,13Z,16Z)) + S-Adenosylmethionine => S-Adenosylhomocysteine + PE-NMe2(24:0/22:4(7Z,10Z,13Z,16Z)); catalysed by Phosphatidylethanolamine N-methyltransferase (PEMT); EC 2.1.1.71
6. PE-NMe2(24:0/22:4(7Z,10Z,13Z,16Z)) + S-Adenosylmethionine => S-Adenosylhomocysteine + PC(24:0/22:4(7Z,10Z,13Z,16Z)); catalysed by Phosphatidylethanolamine N-methyltransferase (PEMT); EC 2.1.1.71
7. Choline + Adenosine triphosphate => Adenosine diphosphate + Phosphorylcholine; catalysed by Choline kinase alpha (CHKA)
8. Cytidine triphosphate + Phosphorylcholine => CDP-Choline + Pyrophosphate; catalysed by Choline-phosphate cytidylyltransferase A (PCYT1A); EC 2.7.7.15
9. CDP-Choline + DG(24:0/22:4(7Z,10Z,13Z,16Z)/0:0) => Cytidine monophosphate + Hydrogen Ion + PC(24:0/22:4(7Z,10Z,13Z,16Z)); catalysed by Choline/ethanolaminephosphotransferase 1 (CEPT1)
10. PS(24:0/22:4(7Z,10Z,13Z,16Z)) => PE(24:0/22:4(7Z,10Z,13Z,16Z)) + Carbon dioxide; catalysed by Phosphatidylserine decarboxylase proenzyme (PISD)

Proteins
Phosphatidylethanolamine N-methyltransferase (PEMT, Q9UBM1); Phosphatidylserine decarboxylase proenzyme (PISD, Q9UG56); Ethanolamine-phosphate cytidylyltransferase (PCYT2, Q99447); Choline/ethanolaminephosphotransferase 1 (CEPT1, Q9Y6K0); Choline kinase alpha (CHKA, P35790); Choline-phosphate cytidylyltransferase A (PCYT1A, P49585)

Metabolites
Adenosine diphosphate; Adenosine triphosphate; CDP-Choline; CDP-Ethanolamine; Carbon dioxide; Choline; Cytidine monophosphate; Cytidine triphosphate; DG(24:0/22:4(7Z,10Z,13Z,16Z)/0:0); Ethanolamine; Hydrogen Ion; O-Phosphoethanolamine; PC(24:0/22:4(7Z,10Z,13Z,16Z)); PE(24:0/22:4(7Z,10Z,13Z,16Z)); PE-NMe(24:0/22:4(7Z,10Z,13Z,16Z)); PE-NMe2(24:0/22:4(7Z,10Z,13Z,16Z)); PS(24:0/22:4(7Z,10Z,13Z,16Z)); Phosphorylcholine; Pyrophosphate; S-Adenosylhomocysteine; S-Adenosylmethionine

References
PMID 19915674, PMID 22791820, PMID 10893425, PMID 24387990, PMID 24387991, PMID 7918629, PMID 9083101, PMID 14702039